One subsystem of SRR9205783.asm1 (Gibbons-Lab/2021_microbiome_course_data), a genome-scale metabolic model of an organism or community that the file does not name: 7 reactions and 6 genes.
The model file names no subsystems; reactions are grouped by the subsystem or pathway that their identifiers have in BiGG, VMH, KEGG or MetaCyc, so a group may be only a fragment of its pathway.

- 4-Aminobutanoate [periplasm] + ATP [cytosol] + H2O [cytosol] → 4-Aminobutanoate [cytosol] + ADP [cytosol] + H+ [cytosol] + Phosphate [cytosol]. GABA transport via ABC system  periplasm, encoded by k141_118_18.
- L-alanine-L-glutamate [periplasm] + ATP [cytosol] + H2O [cytosol] → L-alanine-L-glutamate [cytosol] + ADP [cytosol] + H+ [cytosol] + Phosphate [cytosol]. L Alaninylglutamate  LalaLglu  transport via ABC system  periplasm, encoded by k141_100_93.
- ATP [cytosol] + L-Carnosine [periplasm] + H2O [cytosol] → ADP [cytosol] + L-Carnosine [cytosol] + H+ [cytosol] + Phosphate [cytosol]. Carnosine transport via ABC system  periplasm, encoded by k141_100_93.
- ATP [cytosol] + H2O [cytosol] + Phenylacetaldehyde [periplasm] → ADP [cytosol] + H+ [cytosol] + Phenylacetaldehyde [cytosol] + Phosphate [cytosol]. Phenylacetaldehyde transport via ABC system  periplasm, encoded by k141_122_60.
- ATP [cytosol] + H2O [cytosol] + Phenethylamine [periplasm] → ADP [cytosol] + H+ [cytosol] + Phenethylamine [cytosol] + Phosphate [cytosol]. Phenyl ethylamine transport via ABC system  periplasm, encoded by k141_122_60.
- ATP [cytosol] + H2O [cytosol] + Siroheme [periplasm] → ADP [cytosol] + H+ [cytosol] + Phosphate [cytosol] + Siroheme [cytosol]. Siroheme transport via ABC system  periplasm to cytosol, encoded by k141_107_17 and k141_19_70.
- ATP [cytosol] + H2O [cytosol] + Urea [periplasm] → ADP [cytosol] + H+ [cytosol] + Phosphate [cytosol] + Urea [cytosol]. Urea transport via ABC system (periplasm), encoded by k141_69_24.

Genes: k141_118_18, k141_100_93, k141_122_60, k141_107_17, k141_19_70, k141_69_24

Subsystem: Transport, ABC system